359786.13 (emmamglass/PATHGENN): Cysteine and methionine metabolism
Organism: Staphylococcus aureus subsp. aureus JH9
24 reactions and 26 genes.
The model file names no subsystems; reactions are grouped by the subsystem or pathway that their identifiers have in BiGG, VMH, KEGG or MetaCyc, so a group may be only a fragment of its pathway.
Identifiers like sau:SA2319 are KEGG genes, often of other species, which seem to stand in for this genome's matching genes.

- L-Serine ⇌ Dehydroalanine + H2O in the cytosol. L-Serine hydro-lyase (deaminating) (EC 4.3.1.17), encoded by sau:SA2319 or sau:SA2318.
- 5-Methylthioadenosine + H2O ⇌ 5-Methylthio-D-ribose + Adenine in the cytosol. 5'-methylthioadenosine nucleosidase (EC 3.2.2.16, 3.2.2.9), encoded by sau:SA1427.
- S-Adenosyl-homocysteine + H2O ⇌ S-Ribosylhomocysteine + Adenine in the cytosol. S-Adenosyl-L-homocysteine homocysteinylribohydrolase (EC 3.2.2.9), encoded by sau:SA1427.
- S-Ribosylhomocysteine → N-(3-Oxododecanoyl)homoserine lactone + Homocysteine in the cytosol. S-(5-deoxy-D-ribos-5-yl)-L-homocysteine homocysteine-lyase[(4S)-4,5-dihydroxypentan-2,3-dione-forming] (EC 4.4.1.21), encoded by sau:SA1936.
- 5-Methyltetrahydrofolate + Homocysteine ⇌ L-Methionine + Tetrahydrofolate in the cytosol. 5-Methyltetrahydrofolate:L-homocysteine S-methyltransferase (EC 2.1.1.13), encoded by sagr:SAIL_20510 or daa:AKL17_2636.
- L-Glutamate + 4-methylthio 2-oxobutyrate ⇌ 2-Oxoglutarate + L-Methionine in the cytosol. 2-keto-4-methylthiobutyrate transamination (EC 2.6.1.5, 2.6.1.57), encoded by sau:SA2347 or mdv:C5Q96_00430.
- L-Cysteate + 2-Oxoglutarate ⇌ 3-Sulfopyruvate + L-Glutamate in the cytosol. L-Cysteate:2-oxoglutarate aminotransferase (EC 2.6.1.1), encoded by tphg:FUT81_09625.
- 3-Sulfinoalanine + 2-Oxoglutarate ⇌ 3-Sulfinopyruvate + L-Glutamate in the cytosol. 3-Sulfino-L-Alanine:2-Oxoglutarate Aminotransferase (EC 2.6.1.1), encoded by tphg:FUT81_09625.
- Mercaptopyruvate + L-Glutamate ⇌ L-Cysteine + 2-Oxoglutarate in the cytosol. CGT (EC 2.6.1.1, 2.6.1.3), encoded by tphg:FUT81_09625.
- H2O + L-Cysteine → H2S + NH3 + Pyruvate + H+ in the cytosol. L-Cysteine Hydrogen-Sulfide-Lyase (Deaminating; Pyruvate-Forming) (EC 4.1.99.1, 4.4.1.1, 4.4.1.28), encoded by fia:NA23_01565 or sau:SA0419 or sau:SA0346.
- L-Cystine + H2O ⇌ Thiocysteine + NH3 + Pyruvate in the cytosol. L-Cystine L-Cysteine-Lyase (Deaminating) (EC 4.4.1.1, 4.4.1.8), encoded by fia:NA23_01565 or sau:SA0419 or sau:SA0346.
- H2S + O-Acetyl-L-serine → Acetate + L-Cysteine in the cytosol. Cysteine Synthase (EC 2.5.1.47, 2.5.1.65), encoded by sesp:BN6_39490 or sah:SaurJH1_0548 or carc:NY10_1407.
- L-Cysteine + O-Acetyl-L-homoserine → Acetate + H+ + Cystathionine in the cytosol. O-Acetyl-L-Homoserine Succinate-Lyase (Adding Cysteine) (EC 2.5.1.48), encoded by sau:SA0347.
- L-Cysteine + O-Succinyl-L-homoserine → Succinate + H+ + (2R)-2-azaniumyl-4-{[(2R)-2-azaniumyl-2-carboxylatoethyl]sulfanyl}butanoate in the cytosol. O-Succinylhomoserine (Thiol)-Lyase (EC 2.5.1.48, 4.2.99.9), encoded by sau:SA0347.
- (2R)-2-azaniumyl-4-{[(2R)-2-azaniumyl-2-carboxylatoethyl]sulfanyl}butanoate + H2O → Homocysteine + NH3 + Pyruvate in the cytosol. Beta-cystathionase (EC 4.4.1.8), encoded by fia:NA23_01565 or sau:SA0346.
- Homocysteine + 5-Methyltetrahydropteroyltri-L-glutamate → L-Methionine + Tetrahydropteroyltri-L-glutamate in the cytosol. 5-Methyltetrahydropteroyltriglutamate---Homocysteine S-Methyltransferase (EC 2.1.1.14), encoded by sah:SaurJH1_0414.
- trdox + H2O + L-Methionine ⇌ L-Methionine S-oxide + trdrd in the cytosol. L-methionine:oxidized-thioredoxin S-oxidoreductase (EC 1.8.4.13, 1.8.4.14), encoded by sau:SA1540.
- H2O + ATP + L-Methionine → Phosphate + PPi + S-Adenosyl-L-methionine + H+ in the cytosol. Methionine Adenosyltransferase (EC 2.5.1.6), encoded by sau:SA1608.
- DNA cytosine + S-Adenosyl-L-methionine ⇌ DNA 5-methylcytosine + S-Adenosyl-homocysteine + H+ in the cytosol. DNA (cytosine-5-)-methyltransferase (EC 2.1.1.37), encoded by ank:AnaeK_3948.
- 3-Mercaptolactate + NAD ⇌ NADH + H+ + Mercaptopyruvate in the cytosol. 3-Mercaptolactate:NAD+ oxidoreductase (EC 1.1.1.27), encoded by sau:SA2395 or sau:SA0232.
- Acetyl-CoA + L-Serine ⇌ O-Acetyl-L-serine + CoA in the cytosol. Serine Acetyltransferase (EC 2.3.1.30), encoded by sau:SA0487 or cnr:EB819_08515 or mem:Memar_0453.
- Succinyl-CoA + L-Homoserine → O-Succinyl-L-homoserine + CoA in the cytosol. Homoserine O-Succinyltransferase (EC 2.3.1.46), encoded by sah:SaurJH1_0012.
- H2O + O-Succinyl-L-homoserine → NH3 + Succinate + H+ + 2-Oxobutyrate in the cytosol. METBALT-RXN (EC 2.5.1.48, 4.3.1.-), encoded by sau:SA0347.
- Acetyl-CoA + L-Homoserine → O-Acetyl-L-homoserine + CoA in the cytosol. Acetyl-CoA:L-homoserine O-acetyltransferase (EC 2.3.1.31), encoded by sah:SaurJH1_0012.

Genes: sau:SA2319, sau:SA2318, sau:SA2347, mdv:C5Q96_00430, tphg:FUT81_09625, sau:SA1427, sau:SA1540, sau:SA2395, sau:SA0232, fia:NA23_01565, sau:SA0419, sau:SA0346, sau:SA1608, sau:SA0487, cnr:EB819_08515, mem:Memar_0453, sagr:SAIL_20510, daa:AKL17_2636, sesp:BN6_39490, sah:SaurJH1_0548, carc:NY10_1407, sah:SaurJH1_0414, ank:AnaeK_3948, sau:SA1936, sah:SaurJH1_0012, sau:SA0347